Path2Models BMID000000140392: Lipopolysaccharide biosynthesis
Organism: Desulfomicrobium baculatum (strain DSM 4028 / VKM B-1378)
18 reactions and 23 genes.
The model assigns no subsystems; reactions are grouped by the KEGG pathway of their KEGG reaction, so a group may be only a fragment of its pathway. Arrows are two-way because the pipeline did not curate directions.

1. D-glycero-beta-D-manno-heptose-7-phosphate aldose-ketose-isomerase, EC 5.3.1.28
   sedoheptulose 7-phosphate(2-) ⇌ D-glycero-beta-D-manno-heptose 7-phosphate  (intracellular)
   Genes: Dbac_0523

2. D-glycero-beta-D-manno-heptose 1,7-bisphosphate 7-phosphohydrolase, EC 3.1.3.82
   D-glycero-beta-D-manno-heptose 1,7-bisphosphate + H2O ⇌ D-glycero-beta-D-manno-heptose 1-phosphate + phosphate  (intracellular)
   Genes: Dbac_2510 or MetaCyc_GI50_2558_MONOMER

3. ATP:D-glycero-beta-D-manno-heptose 1-phosphate adenylyltransferase, EC 2.7.7.70
   H(+) + D-glycero-beta-D-manno-heptose 1-phosphate + ATP ⇌ diphosphate(3-) + ADP-D-glycero-D-manno-heptose(2-)  (intracellular)
   Genes: MetaCyc_GI50_3108_MONOMER

4. ADP-D-glycero-D-manno-heptose 6-epimerase, EC 5.1.3.20
   ADP-D-glycero-D-manno-heptose(2-) ⇌ ADP-L-glycero-beta-D-manno-heptose  (intracellular)
   Genes: Dbac_3482 or MetaCyc_GI50_3557_MONOMER

5. CTP:3-deoxy-D-manno-octulosonate cytidylyltransferase, EC 2.7.7.38
   H(+) + diphosphate(3-) + CMP-3-deoxy-D-manno-octulosonate ⇌ CTP(3-) + 3-deoxy-D-manno-octulosonate  (intracellular)
   Genes: Dbac_0134 or MetaCyc_GI50_136_MONOMER

6. 3-Deoxy-D-manno-octulosonate-8-phosphate 8-phosphohydrolase, EC 3.1.3.45
   phosphate + 3-deoxy-D-manno-octulosonate ⇌ 8-phosphonato-3-deoxy-D-manno-oct-2-ulosonate(3-) + H2O  (intracellular)
   Genes: Dbac_0154 or MetaCyc_GI50_156_MONOMER

7. phosphoenolpyruvate:D-arabinose-5-phosphate C-(1-carboxyvinyl)transferase (phosphate-hydrolysing, 2-carboxy-2-oxoethyl-forming), EC 2.5.1.55, 4.1.2.16
   D-arabinose 5-phosphate + H2O + phosphoenolpyruvate ⇌ 8-phosphonato-3-deoxy-D-manno-oct-2-ulosonate(3-) + phosphate  (intracellular)
   Genes: Dbac_0155 or MetaCyc_GI50_157_MONOMER

8. R05146, EC 2.3.1.-
   (KDO)2-(lauroyl)-lipid IVA + holo-[acyl-carrier protein] ⇌ a dodecanoyl-[acp] + (KDO)2-lipid IVA  (intracellular)
   Genes: Dbac_1062

9. CMP-3-deoxy-D-manno-oct-2-ulosonate:(KDO)-lipid IVA 3-deoxy-D-manno-oct-2-ulosonate transferase, EC 2.4.99.13
   H(+) + CMP + (KDO)2-lipid IVA ⇌ (KDO)-lipid IVA + CMP-3-deoxy-D-manno-octulosonate  (intracellular)
   Genes: Dbac_0135 or MetaCyc_GI50_137_MONOMER

10. CMP-3-deoxy-D-manno-oct-2-ulosonate:lipid IVA 3-deoxy-D-manno-oct-2-ulosonate transferase, EC 2.4.99.12
   H(+) + (KDO)-lipid IVA + CMP ⇌ lipid IVA(4-) + CMP-3-deoxy-D-manno-octulosonate  (intracellular)
   Genes: Dbac_0135 or MetaCyc_GI50_137_MONOMER

11. ATP:2,3,2',3'-tetrakis(3-hydroxytetradecanoyl)-D-glucosaminyl-beta-D-1,6-glucosaminyl-alpha-phosphate 4-O'-phosphotransferase, EC 2.7.1.130
   H(+) + lipid IVA(4-) + ADP ⇌ lipid A disaccharide + ATP  (intracellular)
   Genes: Dbac_3161 or MetaCyc_GI50_3227_MONOMER

12. UDP-2,3-bis(3-hydroxytetradecanoyl)glucosamine:2,3-bis-(3-hydroxytetradecanoyl)-alpha-D-glucosaminyl-1-phosphate 2,3-bis(3-hydroxytetradecanoyl)-glucosaminyltransferase, EC 2.4.1.182
   H(+) + lipid A disaccharide + UDP ⇌ UDP-2,3-bis(3-hydroxytetradecanoyl)-D-glucosamine(2-) + lipid X(2-)  (intracellular)
   Genes: Dbac_2423 or MetaCyc_GI50_2471_MONOMER

13. UDP-2,3-bis[(3R)-3-hydroxymyristoyl]-alpha-D-glucosamine 2,3-bis[(3R)-3-hydroxymyristoyl]-beta-D-glucosaminyl 1-phosphate phosphohydrolase, EC 3.6.1.54
   2 H(+) + lipid X(2-) + UMP(2-) ⇌ UDP-2,3-bis(3-hydroxytetradecanoyl)-D-glucosamine(2-) + H2O  (intracellular)

14. (3R)-3-hydroxymyristoyl-[acyl-carrier protein]:UDP-3-O-[(3R)-3-hydroxymyristoyl]-alpha-D-glucosamine N-acetyltransferase, EC 2.3.1.191
   UDP-2,3-bis(3-hydroxytetradecanoyl)-D-glucosamine(2-) + holo-[acyl-carrier protein] ⇌ (3R)-3-Hydroxytetradecanoyl-[acyl-carrier protein] + UDP-3-O-[(3R)-3-hydroxytetradecanoyl]-D-glucosamine(1-)  (intracellular)
   Genes: Dbac_3379

15. (R)-3-Hydroxytetradecanoly-[acyl-carrier-protein]:UDP-N-acetyl-glucosamine 3-O-(3-hydroxytetradecanoyl)transferase, EC 2.3.1.129
   UDP-3-O-[(3R)-3-hydroxytetradecanoyl]-N-acetyl-alpha-D-glucosamine + holo-[acyl-carrier protein] ⇌ (3R)-3-Hydroxytetradecanoyl-[acyl-carrier protein] + UDP-N-acetyl-alpha-D-glucosamine(2-)  (intracellular)
   Genes: Dbac_3377

16. UDP-3-O-[(3R)-3-hydroxymyristoyl]-N-acetylglucosamine amidohydrolase, EC 3.5.1.108
   H2O + UDP-3-O-[(3R)-3-hydroxytetradecanoyl]-N-acetyl-alpha-D-glucosamine ⇌ UDP-3-O-[(3R)-3-hydroxytetradecanoyl]-D-glucosamine(1-) + acetate  (intracellular)
   Genes: Dbac_2789 or MetaCyc_GI50_2847_MONOMER

17. D-glycero-alpha-D-manno-heptose 1,7-bisphosphate 7-phosphohydrolase, EC 3.1.3.83
   H2O + D-glycero-alpha-D-manno-heptose 1,7-bisphosphate ⇌ D-glycero-alpha-D-manno-heptose 1-phosphate + phosphate  (intracellular)
   Genes: Dbac_2510

18. D-glycero-alpha-D-manno-heptose 7-phosphate aldose-ketose-isomerase, EC 5.3.1.28
   sedoheptulose 7-phosphate(2-) ⇌ D-glycero-alpha-D-manno-heptose 7-phosphate  (intracellular)
   Genes: Dbac_0523

Genes: Dbac_0134, MetaCyc_GI50_136_MONOMER, Dbac_0154, MetaCyc_GI50_156_MONOMER, Dbac_3161, MetaCyc_GI50_3227_MONOMER, Dbac_2423, MetaCyc_GI50_2471_MONOMER, Dbac_0523, Dbac_2510, MetaCyc_GI50_2558_MONOMER, Dbac_1062, Dbac_0135, MetaCyc_GI50_137_MONOMER, Dbac_3482, MetaCyc_GI50_3557_MONOMER, Dbac_0155, MetaCyc_GI50_157_MONOMER, Dbac_3379, Dbac_2789, MetaCyc_GI50_2847_MONOMER, Dbac_3377, MetaCyc_GI50_3108_MONOMER